AGORA 1.03 Aerococcus viridans ATCC 11563, a genome-scale metabolic model of Aerococcus viridans ATCC 11563: subsystems with one or two reactions

Aminobenzoate degradation
- 4-nitrophenyl phosphate(2-) + H2O → H+ + phosphate + 4-Hydroxynitrobenzene, p-Nitrophenol in the cytosol. 4-Nitrophenyl phosphate phosphohydrolase, encoded by g.2789.peg.675.

Biotin metabolism
- Holocarboxylase (biotin covalent bound to Lys residue of apoC) + ATP + Bicarbonate → ADP + Carboxybiotin-carboxyl-carrier protein + H+ + phosphate in the cytosol. biotin-carboxyl-carrier-protein:carbon-dioxide ligase (ADP-forming), encoded by (g.2789.peg.218 or g.2789.peg.573) and g.2789.peg.545 and g.2789.peg.113 and unknown gene.
- Biocytin + H2O → Biotin + L-lysinium(1+) in the cytosol. Biotinidase (Biotin) (EC 3.5.1.12), encoded by g.2789.peg.445 or g.2789.peg.1492.

Nucleotide sugar metabolism
- dTTP + D-Glucose 1-phosphate + H+ → dTDP-glucose(2-) + Diphosphate in the cytosol. Glucose-1-Phosphate Thymidylyltransferase (EC 2.7.7.24), encoded by g.2789.peg.1347.
- dTDP-glucose(2-) → dTDP-4-dehydro-6-deoxy-alpha-D-glucose(2-) + H2O in the cytosol. DTDPglucose 4, 6-Dehydratase (EC 4.2.1.46), encoded by g.2789.peg.1601.

Ascorbate and aldarate metabolism
- D-Galactarate → 5-Dehydro-4-deoxy-D-glucarate + H2O in the cytosol. galactarate dehydratase (EC 4.2.1.42), encoded by g.2789.peg.1601.

tRNA Charging
- ATP + L-glutamate(1-) + tRNA (Glu) → AMP + L-Glutamyl-tRNA(Glu) + Diphosphate in the cytosol. Glutamyl-tRNA synthetase (EC 6.1.1, 6.1.1.17, 6.1.1.24), encoded by g.2789.peg.99.

Tetrahydrobiopterin metabolism
- GTP + H2O → 7,8-dihydroneopterin 3-triphosphate(4-) + Formate + H+ in the cytosol. GTP Cyclohydrolase I (EC 3.5.4.16), encoded by 655812.3.peg.555.

Lipopolysaccharide biosynthesis
- CTP + 3-Deoxy-D-manno-2-octulosonate → CMP-3-deoxy-D-manno-octulosonate + Diphosphate in the cytosol. 3-deoxy-manno-octulosonate cytidylyltransferase (EC 2.7.7.38), encoded by g.2789.peg.907.
- dTDP-4-dehydro-6-deoxy-L-mannose(2-) + H+ + NADPH ⇌ dTDP-L-rhamnose + NADP+ in the cytosol. dTDP-4-dehydrorhamnose reductase, reversible, encoded by g.2789.peg.1379 or g.2789.peg.1379.

Nitrogen metabolism
- H+ + NADPH + Nitrate → H2O + NADP+ + Nitrite in the cytosol. nitrate reductase NADPH, encoded by g.2789.peg.928.

Oxidative phosphorylation
- H2O + Diphosphate → H+ + 2 phosphate in the cytosol. Inorganic Diphosphatase (EC 3.6.1.1), encoded by g.2789.peg.1442.

Plant polysaccharide degradation
- H2O + Raffinose → D-Fructose + Melibiose in the cytosol. raffinose hydrolyzing enzyme (EC 3.2.1.26), encoded by g.2789.peg.681.

Vitamin A metabolism
- NAD+ + All-trans-Retinol ⇌ H+ + NADH + All-trans-Retinal in the cytosol. Retinol Dehydrogenase (All-Trans) (EC 1.1.1.1, 1.1.1.105), encoded by g.2789.peg.1252 or g.2789.peg.129.

Lipoate metabolism
- ATP + Lipoate ⇌ lipoyl-AMP(1-) + Diphosphate in the cytosol. RE1944 (EC 2.7.7.63, 6.3.1.20), encoded by g.2789.peg.1042 or g.2789.peg.721 or g.2789.peg.1433.

Others
- H2O + Peptide-L-methionine + Oxidized thioredoxin ⇌ Peptide-L-methionine (R)-S-oxide + Reduced thioredoxin in the cytosol. Peptide-methionine thioredoxin-disulfide S-oxidoreductase, encoded by g.2789.peg.480.

Sulfur metabolism
- H+ + NADPH + Oxidized thioredoxin ⇌ NADP+ + Reduced thioredoxin in the cytosol. Thioredoxin reductase (EC 1.8.1.9), encoded by g.2789.peg.258 or g.2789.peg.952.
- 2 Reduced glutathione + thiosulfate(2-) ⇌ Oxidized glutathione + Hydrogen sulfide + Sulfite in the cytosol. Thiosulfate thiol sulfurtransferase, encoded by g.2789.peg.850 or g.2789.peg.1057.

Heme synthesis
- Hydroxymethylbilane → H2O + Uroporphyrinogen III in the cytosol. Uroporphyrinogen-Iii Synthase (EC 4.2.1.75), encoded by g.2789.peg.1557.

CoA catabolism
- N-[(R)-pantothenoyl]-L-cysteinate + ATP ⇌ N-((R)-4-Phosphopantothenoyl)-L-cysteine + ADP + H+ in the cytosol. ATP:Pantothenate 4-Phosphotransferase (EC 2.7.1.33), encoded by g.2789.peg.1701.

Bile acid synthesis
- NAD+ + 5beta-cholestane-3alpha,7alpha,26-triol ⇌ H+ + NADH + 3alpha,7alpha-dihydroxy-5beta-cholestan-26-al in the cytosol. Alcohol Dehydrogenase Bile Acid Biosynthesis, encoded by g.2789.peg.129 or g.2789.peg.1252.